Fatty acid biosynthesis in an organism or community that the file does not name
Subsystem of ModelinRefCondition_3mop_c (bgoli/cbmpy-dev), a genome-scale metabolic model of an organism or community that the file does not name. It holds 30 reactions.
The model file names no subsystems; reactions are grouped by the subsystem or pathway that their identifiers have in BiGG, VMH, KEGG or MetaCyc, so a group may be only a fragment of its pathway.

- 2 H+ + O2 + Octadecanoyl-ACP (n-C18_0ACP) + 2 Reduced ferredoxin -> 2 H2O + cis-octadec-9-enoyl-[acyl-carrier protein] (n-C18_1) + 2 Oxidized ferredoxin in the cytosol. stearoyl-CoA desaturase (delta-9 desaturase), no gene assigned.
- cis-octadec-9-enoyl-[acyl-carrier protein] (n-C18_1) + Glycerol 3-phosphate -> acyl carrier protein + 1-octadec-9-enoyl-sn-glycerol 3-phosphate in the cytosol. glycerol-3-phosphate acyltransferase (C18_1), no gene assigned.
- 1-octadec-9-enoyl-sn-glycerol 3-phosphate + cis-octadec-9-enoyl-[acyl-carrier protein] (n-C18_1) -> acyl carrier protein + 1,2-dioctadec-9-enoyl-sn-glycerol 3-phosphate in the cytosol. 1-octadec-enoyl-sn-glycerol 3-phosphate O-acyltransferase (n-C18_1), no gene assigned.
- H+ + 1,2-dioctadec-9-enoyl-sn-glycerol 3-phosphate + CTP -> Diphosphate + CDP-1,2-dioctadec-9-enoylglycerol in the cytosol. CDP-diacylglycerol synthetase (n-C18_1), no gene assigned.
- CDP-1,2-dioctadec-9-enoylglycerol + Glycerol 3-phosphate -> H+ + CMP + Phosphatidylglycerophosphate (dioctadec-9-enoyl, n-C18_1) in the cytosol. Phosphatidylglycerol synthase (n-C18_1), no gene assigned.
- H2O + Phosphatidylglycerophosphate (dioctadec-9-enoyl, n-C18_1) -> Phosphate + Phosphatidylglycerol (dioctadec-9-enoyl, n-C18_1) in the cytosol. phosphatidylglycerol phosphate phosphatase (n-C18_1), no gene assigned.
- 2 H+ + O2 + cis-octadec-9-enoyl-[acyl-carrier protein] (n-C18_1) + 2 Reduced ferredoxin -> 2 H2O + linoleoyl-ACP (n-C18_2ACP) + 2 Oxidized ferredoxin in the cytosol. stearoyl-CoA desaturase (delta-12 desaturase), no gene assigned.
- 2 H+ + O2 + linoleoyl-ACP (n-C18_2ACP) + 2 Reduced ferredoxin -> 2 H2O + G-linolenoilACP + 2 Oxidized ferredoxin in the cytosol. stearoyl-CoA desaturase (delta-6 desaturase), no gene assigned.
- 1-octadec-6-9-12trienoyl-sn-glycerol 3-phosphate + G-linolenoilACP -> acyl carrier protein + 1,2-dioctadec-6-9-12-trienoyl-sn-glycerol 3-phosphate in the cytosol. 1-octadec-enoyl-sn-glycerol 3-phosphate O-acyltransferase (n-C18_3), no gene assigned.
- H+ + 1,2-dioctadec-6-9-12-trienoyl-sn-glycerol 3-phosphate + CTP -> Diphosphate + CDP-1,2-dioctadec-6-9-12-trienoylglycerol in the cytosol. CDP-diacylglycerol synthetase (n-C18_3), no gene assigned.
- CDP-1,2-dioctadec-6-9-12-trienoylglycerol + Glycerol 3-phosphate -> H+ + CMP + Phosphatidylglycerophosphate (dioctadec-6-9-12-trienoyl, n-C18_3) in the cytosol. Phosphatidylglycerol synthase (n-C18_3), no gene assigned.
- H2O + Phosphatidylglycerophosphate (dioctadec-6-9-12-trienoyl, n-C18_3) -> Phosphate + Phosphatidylglycerol (dioctadec-6-9-12-trienoyl, n-C18_3) in the cytosol. phosphatidylglycerol phosphate phosphatase (n-C18_3), no gene assigned.
- G-linolenoilACP + Glycerol 3-phosphate -> acyl carrier protein + 1-octadec-6-9-12trienoyl-sn-glycerol 3-phosphate in the cytosol. glycerol-3-phosphate acyltransferase (C18_4), no gene assigned.
- 1-octadec-9-12-dienoyl-sn-glycerol 3-phosphate + linoleoyl-ACP (n-C18_2ACP) -> acyl carrier protein + 1,2-dioctadec-9-12-dienoyl-sn-glycerol 3-phosphate in the cytosol. 1-octadec-enoyl-sn-glycerol 3-phosphate O-acyltransferase (n-C18_2), no gene assigned.
- H+ + 1,2-dioctadec-9-12-dienoyl-sn-glycerol 3-phosphate + CTP -> Diphosphate + CDP-1,2-dioctadec-9-12-dienoylglycerol in the cytosol. CDP-diacylglycerol synthetase (n-C18_2), no gene assigned.
- CDP-1,2-dioctadec-9-12-dienoylglycerol + Glycerol 3-phosphate -> H+ + CMP + Phosphatidylglycerophosphate (dioctadec-9-12-dienoyl, n-C18_2) in the cytosol. Phosphatidylglycerol synthase (n-C18_2), no gene assigned.
- H2O + Phosphatidylglycerophosphate (dioctadec-9-12-dienoyl, n-C18_2) -> Phosphate + Phosphatidylglycerol (dioctadec-9-12-dienoyl, n-C18_2) in the cytosol. phosphatidylglycerol phosphate phosphatase (n-C18_2), no gene assigned.
- 2 H+ + O2 + linoleoyl-ACP (n-C18_2ACP) + 2 Reduced ferredoxin -> 2 H2O + 2 Oxidized ferredoxin + A-lineloyl-ACP (n-C18_3ACP) in the cytosol. stearoyl-CoA desaturase (delta-15 desaturase), no gene assigned.
- A-lineloyl-ACP (n-C18_3ACP) + Glycerol 3-phosphate -> acyl carrier protein + 1-octadec-9-12-15-trienoyl-sn-glycerol 3-phosphate in the cytosol. glycerol-3-phosphate acyltransferase (C18_3), no gene assigned.
- A-lineloyl-ACP (n-C18_3ACP) + 1-octadec-9-12-15-trienoyl-sn-glycerol 3-phosphate -> acyl carrier protein + 1,2-dioctadec-9-12-15-trienoyl-sn-glycerol 3-phosphate in the cytosol. 1-octadec-enoyl-sn-glycerol 3-phosphate O-acyltransferase (n-C18_3), no gene assigned.
- H+ + 1,2-dioctadec-9-12-15-trienoyl-sn-glycerol 3-phosphate + CTP -> Diphosphate + CDP-1,2-dioctadec-9-12-15-trienoylglycerol in the cytosol. CDP-diacylglycerol synthetase (n-C18_3), no gene assigned.
- CDP-1,2-dioctadec-9-12-15-trienoylglycerol + Glycerol 3-phosphate -> H+ + CMP + Phosphatidylglycerophosphate (dioctadec-9-12-15-trienoyl, n-C18_3) in the cytosol. Phosphatidylglycerol synthase (n-C18_3), no gene assigned.
- H2O + Phosphatidylglycerophosphate (dioctadec-9-12-15-trienoyl, n-C18_3) -> Phosphate + Phosphatidylglycerol (dioctadec-9-12-15-trienoyl, n-C18_3) in the cytosol. phosphatidylglycerol phosphate phosphatase (n-C18_3), no gene assigned.
- 2 H+ + O2 + 2 Reduced ferredoxin + A-lineloyl-ACP (n-C18_3ACP) -> 2 H2O + OctadecatetraenoilACP + 2 Oxidized ferredoxin in the cytosol. stearoyl-CoA desaturase (delta-6 desaturase), no gene assigned.
- OctadecatetraenoilACP + Glycerol 3-phosphate -> acyl carrier protein + 1-octadec-6-9-12-15-tetraenoyl-sn-glycerol 3-phosphate in the cytosol. glycerol-3-phosphate acyltransferase (C18_3), no gene assigned.
- 1-octadec-6-9-12-15-tetraenoyl-sn-glycerol 3-phosphate + OctadecatetraenoilACP -> acyl carrier protein + 1,2-dioctadec-6-9-12-15-tetraenoyl-sn-glycerol 3-phosphate in the cytosol. 1-octadec-enoyl-sn-glycerol 3-phosphate O-acyltransferase (n-C18_4), no gene assigned.
- H+ + 1,2-dioctadec-6-9-12-15-tetraenoyl-sn-glycerol 3-phosphate + CTP -> Diphosphate + CDP-1,2-dioctadec-6-9-12-15-tetraenoylglycerol in the cytosol. CDP-diacylglycerol synthetase (n-C18_4), no gene assigned.
- CDP-1,2-dioctadec-6-9-12-15-tetraenoylglycerol + Glycerol 3-phosphate -> H+ + CMP + Phosphatidylglycerophosphate (dioctadec-6-9-12-15-tetraenoyl, n-C18_4) in the cytosol. Phosphatidylglycerol synthase (n-C18_4), no gene assigned.
- H2O + Phosphatidylglycerophosphate (dioctadec-6-9-12-15-tetraenoyl, n-C18_4) -> Phosphate + Phosphatidylglycerol (dioctadec-6-9-12-15-tetraenoyl, n-C18_4) in the cytosol. phosphatidylglycerol phosphate phosphatase (n-C18_4), no gene assigned.
- linoleoyl-ACP (n-C18_2ACP) + Glycerol 3-phosphate -> acyl carrier protein + 1-octadec-9-12-dienoyl-sn-glycerol 3-phosphate in the cytosol. glycerol-3-phosphate acyltransferase (C18_2), no gene assigned.